Valine, leucine and isoleucine degradation in Bacteroidales bacterium UBA3289
Subsystem of 1950477.0 (lanl/friendlyNets), a genome-scale metabolic model of Bacteroidales bacterium UBA3289. It holds 18 reactions and 11 genes.
The model file names no subsystems; reactions are grouped by the subsystem or pathway that their identifiers have in BiGG, VMH, KEGG or MetaCyc, so a group may be only a fragment of its pathway.

1. Propanoyl-CoA:carbon-dioxide ligase (ADP-forming), EC 6.4.1.3
   Propionyl-CoA + ATP + H2CO3 => D-methylmalonyl-CoA + ADP + Phosphate + H+  (cytosol)
   Genes: MDA3823438.1 or MDA3823136.1

2. Methylmalonyl-CoA epimerase, EC 5.1.99.1
   L-methylmalonyl-CoA <=> D-methylmalonyl-CoA  (cytosol)
   Genes: MDA3823480.1

3. 2-methylpropanoyl-CoA:enzyme N6-(dihydrolipoyl)lysine S-(2-methylpropanoyl)transferase, EC 2.3.1.168
   Dihydrolipoamide + Isobutyryl-CoA <=> CoA + S-(2-Methylpropionyl)-dihydrolipoamide  (cytosol)
   Genes: MDA3823079.1

4. rxn07431, EC 1.2.4.4
   Lipoamide + 2-Methyl-1-hydroxypropyl-TPP <=> TPP + S-(2-Methylpropionyl)-dihydrolipoamide  (cytosol)
   Genes: MDA3822475.1 and MDA3822475.1

5. rxn07434, EC 1.2.4.4
   3MOP + TPP + H+ => 2-Methyl-1-hydroxybutyl-TPP + CO2  (cytosol)
   Genes: MDA3822475.1 and MDA3822475.1

6. rxn07435, EC 1.2.4.4
   Lipoamide + 2-Methyl-1-hydroxybutyl-TPP <=> S-(2-Methylbutanoyl)-dihydrolipoamide-E + TPP  (cytosol)
   Genes: MDA3822475.1 and MDA3822475.1

7. rxn07433, EC 1.2.4.4
   3-Methyl-1-hydroxybutyl-TPP + Lipoamide <=> S-(3-Methylbutanoyl)-dihydrolipoamide-E + TPP  (cytosol)
   Genes: MDA3822475.1 and MDA3822475.1

8. rxn07430, EC 1.2.4.4
   TPP + H+ + 3-Methyl-2-oxobutanoate => CO2 + 2-Methyl-1-hydroxypropyl-TPP  (cytosol)
   Genes: MDA3822475.1 and MDA3822475.1

9. rxn07432, EC 1.2.4.4
   TPP + H+ + 4MOP => CO2 + 3-Methyl-1-hydroxybutyl-TPP  (cytosol)
   Genes: MDA3822475.1 and MDA3822475.1

10. 3-methylbutanoyl-CoA:enzyme N6-(dihydrolipoyl)lysine S-(3-methylbutanoyl)transferase, EC 2.3.1.168
   Isovaleryl-CoA + Dihydrolipoamide <=> CoA + S-(3-Methylbutanoyl)-dihydrolipoamide-E  (cytosol)
   Genes: MDA3823079.1

11. (S)-2-methylbutanoyl-CoA:enzyme N6-(dihydrolipoyl)lysine S-(2-methylbutanoyl)transferase, EC 2.3.1.168
   2-Methylbutyryl-CoA + Dihydrolipoamide <=> CoA + S-(2-Methylbutanoyl)-dihydrolipoamide-E  (cytosol)
   Genes: MDA3823079.1

12. (S)-3-Hydroxy-3-methylglutaryl-CoA hydro-lyase (trans-3-methylglutaconyl-CoA-forming), EC 4.2.1.18
   HMG-CoA <=> 3-Methylglutaconyl-CoA + H2O  (cytosol)
   Genes: MDA3823534.1

13. L-Isoleucine:2-oxoglutarate aminotransferase, EC 2.6.1.42
   L-Isoleucine + 2-Oxoglutarate <=> L-Glutamate + 3MOP  (cytosol)
   Genes: MDA3822937.1

14. L-Valine:2-oxoglutarate aminotransferase, EC 2.6.1.42, 2.6.1.6
   L-Valine + 2-Oxoglutarate <=> L-Glutamate + 3-Methyl-2-oxobutanoate  (cytosol)
   Genes: MDA3822937.1

15. L-Leucine:2-oxoglutarate aminotransferase, EC 2.6.1.42, 2.6.1.6, 2.6.1.67
   2-Oxoglutarate + L-Leucine <=> 4MOP + L-Glutamate  (cytosol)
   Genes: MDA3822937.1

16. (R)-Methylmalonyl-CoA CoA-carbonylmutase, EC 5.4.99.2
   L-methylmalonyl-CoA <=> Succinyl-CoA  (cytosol)
   Genes: MDA3823739.1 or MDA3823738.1

17. 3-Methylcrotonoyl-CoA:carbon-dioxide ligase (ADP-forming), EC 6.4.1.4
   Dimethylacryloyl-CoA + ATP + H2CO3 => ADP + Phosphate + H+ + 3-Methylglutaconyl-CoA  (cytosol)
   Genes: MDA3823533.1

18. acetyl-CoA:propanoyl-CoA 2-C-acetyltransferase, EC 2.3.1.16, 2.3.1.9
   Acetyl-CoA + Propionyl-CoA <=> 2-Methylacetoacetyl-CoA + CoA  (cytosol)
   Genes: MDA3822261.1